SRR9275404.asm1 (Gibbons-Lab/2021_microbiome_course_data): Folate biosynthesis
Organism: an organism or community that the file does not name
5 reactions and 3 genes.
The model file names no subsystems; reactions are grouped by the subsystem or pathway that their identifiers have in BiGG, VMH, KEGG or MetaCyc, so a group may be only a fragment of its pathway.

1. Dihydrofolate:NAD+ oxidoreductase, EC 1.5.1.3
   Folate + H+ + NADH -> 7,8-Dihydrofolate + NAD+  (cytosol)
   Genes: k141_72_267

2. Dihydroneopterin aldolase
   Dihydroneopterin -> 2 Amino 4 hydroxy 6 hydroxymethyl 7 8 dihydropteridine + Glycolaldehyde  (cytosol)
   Genes: k141_19_2

3. Dihydropteroate synthase
   2 Amino 4 hydroxy 6 hydroxymethyl 7 8 dihydropteridine + 4-Aminobenzoate -> Dihydropteroate + H2O  (cytosol)
   Genes: k141_92_55

4. 5,6,7,8-Tetrahydrofolate:NAD+ oxidoreductase, EC 1.5.1.3
   Folate + 2 H+ + 2 NADH -> 2 NAD+ + 5,6,7,8-Tetrahydrofolate  (cytosol)
   Genes: k141_72_267

5. 5,6,7,8-Tetrahydrofolate:NADP+ oxidoreductase, EC 1.5.1.3
   Folate + 2 H+ + 2 NADPH -> 2 NADP+ + 5,6,7,8-Tetrahydrofolate  (cytosol)
   Genes: k141_72_267